De Novo Triacylglycerol Biosynthesis TG(20:4(8Z,11Z,14Z,17Z)/20:0/20:5(5Z,8Z,11Z,14Z,17Z)) (SMP0025920, PW026795)

Organism: Homo sapiens
Category: Metabolic

Description:
A triglyceride (TG, triacylglycerol, TAG, or triacylglyceride) is an ester derived from glycerol and three fatty acids. Triglycerides are the main constituents of body fat in humans and other animals, as well as vegetable fat. They are also present in the blood to enable the bidirectional transference of adipose fat and blood glucose from the liver, and are a major component of human skin oils. (Wikipedia) De novo biosynthesis of triglycerides is also known as the phosphatidic acid pathway, and it is mainly associated with the liver and adipose tissue. All membrane-localized enzymes are coloured dark green in the image. First, dihydroxyacetone phosphate (or glycerone phosphate) from glycolysis is used by the cytosolic enzyme glycerol-3-phosphate dehydrogenase [NAD(+)] to synthesize sn-glycerol 3-phosphate. Second, the mitochondrial outer membrane enzyme glycerol-3-phosphate acyltransferase esterifies an acyl-group to the sn-1 position of sn-glycerol 3-phosphate to form 1-acyl-sn-glycerol 3-phosphate (lysophosphatidic acid or LPA). The next three steps are localized to the endoplasmic reticulum membrane. The enzyme 1-acyl-sn-glycerol-3-phosphate acyltransferase converts LPA into phosphatidic acid (1,2-diacyl-sn-glycerol 3-phosphate) by esterifying an acyl-group to the sn-2 position of the glycerol backbone. Next, magnesium-dependent phosphatidate phosphatase catalyzes the conversion of phosphatidic acid into diacylglycerol. Last, the enzyme diacylglycerol O-acyltransferase synthesizes triacylglycerol from diacylglycerol and a fatty acyl-CoA.

Reactions:
1. NADH + Dihydroxyacetone phosphate + Hydrogen Ion => NAD + Glycerol 3-phosphate; catalyst: Glycerol-3-phosphate dehydrogenase [NAD(+)], cytoplasmic (GPD1)
2. Eicosatetraenoyl-CoA + Glycerol 3-phosphate => Coenzyme A + LPA(20:4(8Z,11Z,14Z,17Z)/0:0); catalyst: Glycerol-3-phosphate acyltransferase 1, mitochondrial (GPAM)
3. Eicosanoyl-CoA + LPA(20:4(8Z,11Z,14Z,17Z)/0:0) => Coenzyme A + PA(20:4(8Z,11Z,14Z,17Z)/20:0); catalyst: 1-acyl-sn-glycerol-3-phosphate acyltransferase alpha (AGPAT1)
4. Water + PA(20:4(8Z,11Z,14Z,17Z)/20:0) => DG(20:4(8Z,11Z,14Z,17Z)/20:0/0:0) + Phosphate; catalyst: Phosphatidate phosphatase LPIN1 (LPIN1)
5. Eicosapentaenoyl-CoA + DG(20:4(8Z,11Z,14Z,17Z)/20:0/0:0) => Coenzyme A + TG(20:4(8Z,11Z,14Z,17Z)/20:0/20:5(5Z,8Z,11Z,14Z,17Z)); catalyst: Diacylglycerol O-acyltransferase 1 (DGAT1)

Linked pathways:
Glycolysis via Dihydroxyacetone phosphate

Proteins:
Glycerol-3-phosphate acyltransferase 1, mitochondrial (GPAM, Q9HCL2); Glycerol-3-phosphate dehydrogenase [NAD(+)], cytoplasmic (GPD1, P21695); 1-acyl-sn-glycerol-3-phosphate acyltransferase alpha (AGPAT1, Q99943); Diacylglycerol O-acyltransferase 1 (DGAT1, O75907); Phosphatidate phosphatase LPIN1 (LPIN1, Q14693)

Metabolites:
Coenzyme A; DG(20:4(8Z,11Z,14Z,17Z)/20:0/0:0); Dihydroxyacetone phosphate; Eicosanoyl-CoA; Eicosapentaenoyl-CoA; Eicosatetraenoyl-CoA; Glycerol 3-phosphate; Hydrogen Ion; LPA(20:4(8Z,11Z,14Z,17Z)/0:0); NAD; NADH; PA(20:4(8Z,11Z,14Z,17Z)/20:0); Phosphate; TG(20:4(8Z,11Z,14Z,17Z)/20:0/20:5(5Z,8Z,11Z,14Z,17Z)); Water

References:
PMID 18238778, PMID 21873652, PMID 16214399, PMID 8944226, PMID 24549054, PMID 7772607, PMID 14702039, PMID 17974005